Lysine biosynthesis - Pseudomonas monteilii SB3101
KEGG pathway pmot00300
Organism: Pseudomonas monteilii SB3101 (Prokaryotes > Bacteria > other Gammaproteobacteria > Pseudomonas)
The steps and any description are KEGG's general ones. This genome's genes are matched to them by orthology.
Class: Metabolism > Amino acid metabolism

## Lysine biosynthesis, succinyl-DAP pathway, aspartate => lysine (module M00016, complete in this genome)
1. L-Aspartate => 4-Phospho-L-aspartate. ATP + L-Aspartate <=> ADP + 4-Phospho-L-aspartate (R00480, EC 2.7.2.4). Catalysed by aspartate kinase: X970_18010.
2. 4-Phospho-L-aspartate => L-Aspartate 4-semialdehyde. L-Aspartate 4-semialdehyde + Orthophosphate + NADP+ <=> 4-Phospho-L-aspartate + NADPH + H+ (R02291, EC 1.2.1.11). Catalysed by aspartate-semialdehyde dehydrogenase: X970_05870.
3. L-Aspartate 4-semialdehyde => (2S,4S)-4-Hydroxy-2,3,4,5-tetrahydrodipicolinate. L-Aspartate 4-semialdehyde + Pyruvate <=> (2S,4S)-4-Hydroxy-2,3,4,5-tetrahydrodipicolinate + H2O (R10147, EC 4.3.3.7). Catalysed by 4-hydroxy-tetrahydrodipicolinate synthase: X970_06165, X970_08855, X970_19080.
4. (2S,4S)-4-Hydroxy-2,3,4,5-tetrahydrodipicolinate => 2,3,4,5-Tetrahydrodipicolinate. 2,3,4,5-Tetrahydrodipicolinate + NAD+ + H2O <=> (2S,4S)-4-Hydroxy-2,3,4,5-tetrahydrodipicolinate + NADH + H+ (R04198, EC 1.17.1.8). Catalysed by 4-hydroxy-tetrahydrodipicolinate reductase: X970_22195. Alternatively: 2,3,4,5-Tetrahydrodipicolinate + NADP+ + H2O <=> (2S,4S)-4-Hydroxy-2,3,4,5-tetrahydrodipicolinate + NADPH + H+ (R04199, EC 1.17.1.8). Catalysed by 4-hydroxy-tetrahydrodipicolinate reductase: X970_22195.
5. 2,3,4,5-Tetrahydrodipicolinate => N-Succinyl-2-L-amino-6-oxoheptanedioate. Succinyl-CoA + 2,3,4,5-Tetrahydrodipicolinate + H2O <=> CoA + N-Succinyl-2-L-amino-6-oxoheptanedioate (R04365, EC 2.3.1.117). Catalysed by 2,3,4,5-tetrahydropyridine-2,6-dicarboxylate N-succinyltransferase: X970_04050.
6. N-Succinyl-2-L-amino-6-oxoheptanedioate <=> N-Succinyl-LL-2,6-diaminoheptanedioate. N-Succinyl-LL-2,6-diaminoheptanedioate + 2-Oxoglutarate <=> N-Succinyl-2-L-amino-6-oxoheptanedioate + L-Glutamate (R04475, EC 2.6.1.17). Catalysed by acetylornithine/N-succinyldiaminopimelate aminotransferase: argD (X970_00165); N-succinyldiaminopimelate aminotransferase: X970_04065.
7. N-Succinyl-LL-2,6-diaminoheptanedioate => LL-2,6-Diaminoheptanedioate. N-Succinyl-LL-2,6-diaminoheptanedioate + H2O <=> Succinate + LL-2,6-Diaminoheptanedioate (R02734, EC 3.5.1.18). Catalysed by succinyl-diaminopimelate desuccinylase: X970_04025.
8. LL-2,6-Diaminoheptanedioate <=> meso-2,6-Diaminoheptanedioate (R02735, EC 5.1.1.7). Catalysed by diaminopimelate epimerase: dapF (X970_24745).
9. meso-2,6-Diaminoheptanedioate => L-Lysine. meso-2,6-Diaminoheptanedioate <=> L-Lysine + CO2 (R00451, EC 4.1.1.20). Catalysed by diaminopimelate decarboxylase: X970_06230, X970_24740.

## Further reactions
- meso-2,6-Diaminoheptanedioate => UDP-N-acetylmuramoyl-L-alanyl-gamma-D-glutamyl-meso-2,6-diaminopimelate. ATP + UDP-N-acetylmuramoyl-L-alanyl-D-glutamate + meso-2,6-Diaminoheptanedioate <=> ADP + Orthophosphate + UDP-N-acetylmuramoyl-L-alanyl-gamma-D-glutamyl-meso-2,6-diaminopimelate (R02788, EC 6.3.2.13). Catalysed by UDP-N-acetylmuramoyl-L-alanyl-D-glutamate--2,6-diaminopimelate ligase: X970_21105.
- UDP-N-acetylmuramoyl-L-alanyl-gamma-D-glutamyl-meso-2,6-diaminopimelate => UDP-N-acetylmuramoyl-L-alanyl-D-glutamyl-6-carboxy-L-lysyl-D-alanyl-D-alanine. ATP + UDP-N-acetylmuramoyl-L-alanyl-gamma-D-glutamyl-meso-2,6-diaminopimelate + D-Alanyl-D-alanine <=> ADP + Orthophosphate + UDP-N-acetylmuramoyl-L-alanyl-D-glutamyl-6-carboxy-L-lysyl-D-alanyl-D-alanine (R04617, EC 6.3.2.10). Catalysed by UDP-N-acetylmuramoyl-tripeptide--D-alanyl-D-alanine ligase: X970_21100.
- L-Homoserine <=> L-Aspartate 4-semialdehyde. L-Homoserine + NAD+ <=> L-Aspartate 4-semialdehyde + NADH + H+ (R01773, EC 1.1.1.3). Catalysed by homoserine dehydrogenase: X970_01720, X970_03735.
- L-Homoserine <=> L-Aspartate 4-semialdehyde. L-Homoserine + NADP+ <=> L-Aspartate 4-semialdehyde + NADPH + H+ (R01775, EC 1.1.1.3). Catalysed by homoserine dehydrogenase: X970_01720, X970_03735.

## Modules complete in this genome
- Lysine biosynthesis, succinyl-DAP pathway, aspartate => lysine (M00016)
